iCHO_K1_published (KontoravdiLab/Bilevel-strain-design): CHOLESTEROL METABOLISM
Organism: an organism or community that the file does not name
40 reactions and 25 genes.

reaction | equation | compartment | EC | gene rule | PMID
CHOLESACATc: esterification of cholesterol to cholesterol ester within enterocytes | R total Coenzyme A + cholesterol => CoA + cholesterol ester | cytosol | - | 100689317 or 100752385 | -
HMGLx: hydroxymethylglutaryl-CoA lyase | (3S)-3-hydroxy-3-methylglutaryl-CoA(5-) => acetoacetate + Acetyl-CoA | peroxisome | 4.1.3.4 | 100755385 | -
ACACT1x: acetyl-CoA C-acetyltransferase, mitochondrial | 2 Acetyl-CoA => Acetoacetyl-CoA + CoA | peroxisome | 2.3.1.9 | 100770936 | -
r0463: (S)-3-Hydroxy-3-methylglutaryl-CoA acetoacetyl-CoA-lyase (CoA-acetylating) Synthesis and degradation of ketone bodies / Valine, leucine and isoleucine degradation / Butanoate metabolism EC:2.3.3.10 | CoA + H+ + (3S)-3-hydroxy-3-methylglutaryl-CoA(5-) <=> Acetoacetyl-CoA + Acetyl-CoA + H2O | peroxisome | 2.3.3.10 | - | -
SOAT11_cho: sterol O-acyltransferase (acyl-Coenzyme A: cholesterol acyltransferase) 1 | R group 1 Coenzyme A + cholesterol => CoA + cholesterol ester | cytosol | - | 100689317 or 100752385 | -
SOAT12_cho: sterol O-acyltransferase (acyl-Coenzyme A: cholesterol acyltransferase) 1 | R group 2 Coenzyme A + cholesterol => CoA + cholesterol ester | cytosol | - | 100689317 or 100752385 | -
HMGCOASi: Hydroxymethylglutaryl CoA synthase (ir) | Acetoacetyl-CoA + Acetyl-CoA + H2O => CoA + H+ + (3S)-3-hydroxy-3-methylglutaryl-CoA(5-) | cytosol | - | 100762235 | -
HMGCOARx: Hydroxymethylglutaryl CoA reductase (ir) | 2 H+ + (3S)-3-hydroxy-3-methylglutaryl-CoA(5-) + 2 NADPH(-4) => CoA + (R)-mevalonate; 3,5-Dihydroxy-3-methylvaleric acid + 2 NADP(-3) | peroxisome | 1.1.1.34 | 100756363 | -
MEVK1x: mevalonate kinase (atp) | ATP(4-) + (R)-mevalonate; 3,5-Dihydroxy-3-methylvaleric acid => (R)-5-phosphonatomevalonate(3-) + ADP(3-) + H+ | peroxisome | 2.7.1.36 | 100751653 | -
PMEVKx: phosphomevalonate kinase | (R)-5-phosphonatomevalonate(3-) + ATP(4-) => (R)-5-diphosphonatomevalonate(4-) + ADP(3-) | peroxisome | 2.7.4.2 | 100759992 | -
DPMVDx: diphosphomevalonate decarboxylase | (R)-5-diphosphonatomevalonate(4-) + ATP(4-) => ADP(3-) + CO2 + Isopentenyl diphosphate + phosphate | peroxisome | 4.1.1.33 | 100766541 | -
DMATTx: dimethylallyltranstransferase | Dimethylallyl diphosphate + Isopentenyl diphosphate => Geranyl diphosphate + Diphosphate(3-) | peroxisome | 2.5.1.1 | 100754883 | -
GRTTx: geranyltranstransferase | Geranyl diphosphate + Isopentenyl diphosphate => Farnesyl diphosphate + Diphosphate(3-) | peroxisome | 2.5.1.10 | 100754883 | -
IPDDIx: isopentenyl-diphosphate D-isomerase | Isopentenyl diphosphate <=> Dimethylallyl diphosphate | peroxisome | 5.3.3.2 | 100752366 or 100752668 | -
P450SCC1m: cholesterol monooxygenase | cholesterol + H+ + NADPH(-4) + O2 => 20-hydroxycholesterol + H2O + NADP(-3) | mitochondria | 1.14.15.6 | - | -
C3STDH1r: C-3 sterol dehydrogenase (4-methylzymosterol) | 4-Methylzymosterol intermediate 1 + NAD(1-) => 4-Methylzymosterol intermediate 2; 3-Keto-4-methylzymosterol + CO2 + H+ + NADH(2-) | endoplasmic reticulum | 5.3.3.1 | 100764429 | -
C3STDH1Pr: C-3 sterol dehydrogenase (4-methylzymosterol) | 4-Methylzymosterol intermediate 1 + NADP(-3) <=> 4-Methylzymosterol intermediate 2; 3-Keto-4-methylzymosterol + CO2 + H+ + NADPH(-4) | endoplasmic reticulum | - | 100764429 | -
C4STMO2Pr: C-4 methyl sterol oxidase | 4-Methylzymosterol intermediate 2; 3-Keto-4-methylzymosterol + NADP(-3) + O2 => CO2 + H+ + NADPH(-4) + zymosterol intermediate 2 | endoplasmic reticulum | - | 100764429 | -
C3STKR2r: C-3 sterol keto reductase (zymosterol) | H+ + NADPH(-4) + zymosterol intermediate 2 => NADP(-3) + Zymosterol; 5alpha-Cholesta-8,24-dien-3beta-ol | endoplasmic reticulum | - | 100767580 | -
C14STRr: C-14 sterol reductase | 4,4-dimethyl-5alpha-cholesta-8,14,24-trien-3beta-ol + H+ + NADPH(-4) <=> 14-demethyllanosterol + NADP(-3) | endoplasmic reticulum | - | 100766362 | -
C4STMO1r: C-4 sterol methyl oxidase (4,4-dimethylzymosterol) | 14-demethyllanosterol + 3 H+ + 3 NADPH(-4) + 3 O2 => 4-Methylzymosterol intermediate 1 + 4 H2O + 3 NADP(-3) | endoplasmic reticulum | - | 100754784 | -
r0783: lanosterol D24-reductase Biosynthesis of steroids EC:1.3.1.72 | 5alpha-cholest-7-en-3beta-ol + NADP(-3) <=> 5alpha-cholesta-7,24-dien-3beta-ol + H+ + NADPH(-4) | endoplasmic reticulum | 1.3.1.72 | - | -
DHCR242r: 24-dehydrocholesterol reductase [Precursor] | 5alpha-cholesta-7,24-dien-3beta-ol + FADH2 => FAD + 5alpha-cholest-7-en-3beta-ol | endoplasmic reticulum | - | 100769920 | -
EBP2r: 3-beta-hydroxysteroid-delta(8),delta(7)-isomerase | 5alpha-cholest-8-en-3beta-ol <=> 5alpha-cholest-7-en-3beta-ol | endoplasmic reticulum | 5.3.3.5 | 100765639 | -
LSTO2r: Lathosterol oxidase | H+ + 5alpha-cholest-7-en-3beta-ol + NADPH(-4) + O2 => cholesta-5,7-dien-3beta-ol + 2 H2O + NADP(-3) | endoplasmic reticulum | 1.14.21.6 | 100752960 | -
DHCR72r: 7-dehydrocholesterol reductase | cholesta-5,7-dien-3beta-ol + H+ + NADPH(-4) => cholesterol + NADP(-3) | endoplasmic reticulum | 1.3.1.21 | 100771700 | -
r1380: delta24-sterol reductase Biosynthesis of steroids EC:1.3.1.72 | H+ + NADPH(-4) + Zymosterol; 5alpha-Cholesta-8,24-dien-3beta-ol <=> NADP(-3) + 5alpha-cholest-8-en-3beta-ol | endoplasmic reticulum | 1.3.1.72 | - | -
LSTO1r: Lathosterol oxidase | 5alpha-cholesta-7,24-dien-3beta-ol + H+ + NADPH(-4) + O2 => 7-dehydrodesmosterol; cholesta-5,7,24-trien-3beta-ol + 2 H2O + NADP(-3) | endoplasmic reticulum | - | 100752960 | -
DHCR71r: 7-dehydrocholesterol reductase | 7-dehydrodesmosterol; cholesta-5,7,24-trien-3beta-ol + H+ + NADPH(-4) => Desmosterol; 3beta-cholesta-5,24-dien-3-ol + NADP(-3) | endoplasmic reticulum | 1.3.1.21 | 100771700 | -
DHCR243r: 24-dehydrocholesterol reductase [Precursor] | Desmosterol; 3beta-cholesta-5,24-dien-3-ol + FADH2 => cholesterol + FAD | endoplasmic reticulum | - | 100769920 | -
SQLEr: Squalene epoxidase, endoplasmic reticular (NADP) | H+ + NADPH(-4) + O2 + squalene => (S)-2,3-epoxysqualene + H2O + NADP(-3) | endoplasmic reticulum | 1.14.13.132, 1.14.14.17, 1.14.99.7 | 100764834 | -
LNSTLSr: lanosterol synthase | (S)-2,3-epoxysqualene => lanosterol | endoplasmic reticulum | 5.4.99.7 | 100753498 | -
LNS14DMr: cytochrome P450 lanosterol 14-alpha-demethylase | 2 H+ + lanosterol + 3 NADPH(-4) + 3 O2 => 4,4-dimethyl-5alpha-cholesta-8,14,24-trien-3beta-ol + Formate + 4 H2O + 3 NADP(-3) | endoplasmic reticulum | - | 100762189 | -
SQLSr: Squalene synthase | 2 Farnesyl diphosphate + H+ + NADPH(-4) => NADP(-3) + 2 Diphosphate(3-) + squalene | endoplasmic reticulum | 2.5.1.21 | 100689192 | -
DHCR241r: 24-dehydrocholesterol reductase [Precursor] | FADH2 + Zymosterol; 5alpha-Cholesta-8,24-dien-3beta-ol => FAD + 5alpha-cholest-8-en-3beta-ol | endoplasmic reticulum | - | 100769920 | -
EBP1r: 3-beta-hydroxysteroid-delta(8),delta(7)-isomerase | Zymosterol; 5alpha-Cholesta-8,24-dien-3beta-ol => 5alpha-cholesta-7,24-dien-3beta-ol | endoplasmic reticulum | 5.3.3.5 | 100765639 | -
C4STMO2r: C-4 methyl sterol oxidase | 4-Methylzymosterol intermediate 2; 3-Keto-4-methylzymosterol + NAD(1-) + O2 => CO2 + H+ + NADH(2-) + zymosterol intermediate 2 | endoplasmic reticulum | - | 100754784 or 100764429 | -
HMGLm: hydroxymethylglutaryl-CoA lyase | (3S)-3-hydroxy-3-methylglutaryl-CoA(5-) => acetoacetate + Acetyl-CoA | mitochondria | 4.1.3.4 | 100755385 | -
r0321: Acetoacetate:CoA ligase (AMP-forming) Butanoate metabolism EC:6.2.1.16 | acetoacetate + ATP(4-) + CoA => Acetoacetyl-CoA + AMP(2-) + Diphosphate(3-) | mitochondria | 6.2.1.16 | - | -
HMGCOASim: Hydroxymethylglutaryl CoA synthase (ir) | Acetoacetyl-CoA + Acetyl-CoA + H2O => CoA + H+ + (3S)-3-hydroxy-3-methylglutaryl-CoA(5-) | mitochondria | - | 100774684 | -

Genes: 100770936, 100764429, 100767580, 100689317, 100752385, 100755385, 100754784, 100769920, 100771700, 100754883, 100766541, 100765639, 100762235, 100774684, 100752366, 100752668, 100753498, 100752960, 100751653, 100759992, 100764834, 100689192, 100766362, 100762189, 100756363